Tropane, piperidine and pyridine alkaloid biosynthesis in Helicobacter pylori ELS37
Subsystem of Path2Models BMID000000141035, a genome-scale metabolic model of Helicobacter pylori ELS37. It holds 2 reactions and 1 gene.
The model assigns no subsystems; reactions are grouped by the KEGG pathway of their KEGG reaction, so a group may be only a fragment of its pathway. Arrows are two-way because the pipeline did not curate directions.

reaction | equation | compartment | EC | gene rule | PMID
MNXR32168_i: L-Phenylalanine:2-oxoglutarate aminotransferase | 2-oxoglutarate + L-phenylalanine <=> keto-phenylpyruvate + L-glutamate | intracellular | 2.6.1.1, 2.6.1.24, 2.6.1.42, 2.6.1.5, 2.6.1.57, 2.6.1.58, 2.6.1.60, 2.6.1.7, 2.6.1.9 | HPELS_03175 | -
MNXR8072_i: L-phenylalanine:pyruvate aminotransferase | pyruvate + L-phenylalanine <=> keto-phenylpyruvate + L-alanine zwitterion | intracellular | 2.6.1.58 | HPELS_03175 | -